NT5020 (franciscozorrilla/melanie_screen_GEMs): Xylan Metabolism
Organism: an organism or community that the file does not name
4 reactions and 1 gene.
The model file names no subsystems; reactions are grouped by the subsystem or pathway that their identifiers have in BiGG, VMH, KEGG or MetaCyc, so a group may be only a fragment of its pathway.

- H2O + Xylan (4 backbone units, 1 glcur side chain) <=> D-Glucuronate + Xylotetraose in the cytosol. Alpha-glucuronidase, de-branching xylan, no gene assigned.
- 3 H2O + Xylotetraose <=> 4 D-Xylose in the cytosol. Exo-xylosidase, encoded by NC_014371_1_153.
- 2 H2O + Xylotriose <=> 3 D-Xylose in the cytosol. Exo-xylosidase, encoded by NC_014371_1_153.
- H2O + Xylobiose <=> 2 D-Xylose in the cytosol. Exo-xylosidase, encoded by NC_014371_1_153.